Saccharomyces_cerevisiae_(baker's_yeast)_SEED_model (yw595/SEED): Amino sugar and nucleotide sugar metabolism
Organism: Saccharomyces cerevisiae
4 reactions and 2 genes.
The model file names no subsystems; reactions are grouped by the subsystem or pathway that their identifiers have in BiGG, VMH, KEGG or MetaCyc, so a group may be only a fragment of its pathway.

reaction | equation | compartment | EC | gene rule | PMID
rxn01485: D-Glucosamine 1-phosphate 1,6-phosphomutase | D-Glucosamine1-phosphate ⇌ D-Glucosamine phosphate | cytosol | 5.4.2.2 | PCM1 [YEL058W] | -
rxn01483: Acetyl-CoA:D-glucosamine-6-phosphate N-acetyltransferase | Acetyl-CoA + D-Glucosamine phosphate → CoA + H+ + N-Acetyl-D-glucosamine 6-phosphate | cytosol | 2.3.1.4 | GNA1 [YFL017C] | -
rxn01505: N-Acetyl-D-glucosamine 1-phosphate 1,6-phosphomutase | N-Acetyl-D-glucosamine 6-phosphate ⇌ N-Acetyl-D-glucosamine1-phosphate | cytosol | 5.4.2.3 | PCM1 [YEL058W] | -
rxn00552: D-Glucosamine-6-phosphate ketol-isomerase(deaminating) | H2O + D-Glucosamine phosphate → NH3 + D-fructose-6-phosphate | cytosol | 3.5.99.6 | unknown gene | -

Genes: GNA1, PCM1